Pathway: Benzoate degradation - Staphylococcus aureus subsp. aureus ST228/15532 (MRSA)
KEGG pathway sauk00362
Organism: Staphylococcus aureus subsp. aureus ST228/15532 (MRSA) (Prokaryotes > Bacteria > Bacilli > Staphylococcus)
Genes are placed on KEGG's reference pathway by orthology. The organism may not use every step.
Class: Metabolism > Xenobiotics biodegradation and metabolism

Reactions:
  Catechol => 2-Hydroxymuconate semialdehyde. Catechol + Oxygen <=> 2-Hydroxymuconate semialdehyde (R00816, EC 1.13.11.2). Catalysed by catechol 2,3-dioxygenase: SAI3T3_1018770.
  3-Oxoadipyl-CoA => Succinyl-CoA + Acetyl-CoA. Succinyl-CoA + Acetyl-CoA <=> CoA + 3-Oxoadipyl-CoA (R00829, EC 2.3.1.16). Catalysed by acetyl-CoA acyltransferase: SAI3T3_1001760.
  3-Hydroxypimeloyl-CoA => 3-Oxopimeloyl-CoA. 3-Hydroxypimeloyl-CoA + NAD+ <=> 3-Oxopimeloyl-CoA + NADH + H+ (R05305, EC 1.1.1.35). Catalysed by 3-hydroxyacyl-CoA dehydrogenase: SAI3T3_1001770.
  3-Oxopimeloyl-CoA => Glutaryl-CoA. 3-Oxopimeloyl-CoA + CoA <=> Glutaryl-CoA + Acetyl-CoA (R05586, EC 2.3.1.16). Catalysed by acetyl-CoA acyltransferase: SAI3T3_1001760.
  Glutaryl-CoA => Crotonoyl-CoA. Glutaryl-CoA + Electron-transferring flavoprotein <=> Crotonoyl-CoA + Reduced electron-transferring flavoprotein + CO2 (R02488, EC 1.3.8.6). Catalysed by glutaryl-CoA dehydrogenase: fadD (SAI3T3_1001780).
  Acetoacetyl-CoA => Acetyl-CoA. 2 Acetyl-CoA <=> CoA + Acetoacetyl-CoA (R00238, EC 2.3.1.16, 2.3.1.9). Catalysed by acetyl-CoA C-acetyltransferase: SAI3T3_1002720, SAI3T3_1004460; acetyl-CoA acyltransferase: SAI3T3_1001760.
  3-Sulfocatechol => 2-Hydroxymuconate. 3-Sulfocatechol + Oxygen + H2O <=> 2-Hydroxymuconate + Sulfite (R07795, EC 1.13.11.2). Catalysed by catechol 2,3-dioxygenase: SAI3T3_1018770.
